AGORA2 Bifidobacterium longum longum BBMN68: Glycerophospholipid metabolism
Organism: Bifidobacterium longum longum BBMN68
110 reactions and 8 genes.

1. myristoyl-1-acylglycerol-3-phosphate O-acyltransferase (ACOAAGPAT140), EC 2.3.1.51
   1-tetradecanoyl-sn-glycerol 3-phosphate + Tetradecanoyl-CoA (n-C14:0CoA) => CoA + 1,2-ditetradecanoyl-sn-glycerol 3-phosphate  (cytosol)
   Genes: 890402.8.peg.325 or 890402.8.peg.1144

2. CDP-diacylglycerol synthetase (n-C14:0) (DASYN140), EC 2.7.7.41
   CTP + H+ + 1,2-ditetradecanoyl-sn-glycerol 3-phosphate => CDP-1,2-ditetradecanoylglycerol + Diphosphate  (cytosol)
   Genes: 890402.8.peg.387

3. Phosphatidylglycerol synthase (n-C14:0) (PGSA140), EC 2.7.8.5
   CDP-1,2-ditetradecanoylglycerol + Glycerol 3-phosphate => CMP + H+ + Phosphatidylglycerophosphate (ditetradecanoyl, n-C14:0)  (cytosol)
   Genes: 890402.8.peg.477 or 890402.8.peg.311

4. palmitoyl-1-acylglycerol-3-phosphate O-acyltransferase (ACOAAGPAT160), EC 2.3.1.51
   1-hexadecanoyl-sn-glycerol 3-phosphate + Palmitoyl-CoA (n-C16:0CoA) => CoA + 1,2-dihexadecanoyl-sn-glycerol 3-phosphate  (cytosol)
   Genes: 890402.8.peg.325 or 890402.8.peg.1144

5. CDP-diacylglycerol synthetase (n-C16:0) (DASYN160), EC 2.7.7.41
   CTP + H+ + 1,2-dihexadecanoyl-sn-glycerol 3-phosphate => CDP-1,2-dihexadecanoylglycerol + Diphosphate  (cytosol)
   Genes: 890402.8.peg.387

6. Phosphatidylglycerol synthase (n-C16:0) (PGSA160), EC 2.7.8.5
   CDP-1,2-dihexadecanoylglycerol + Glycerol 3-phosphate => CMP + H+ + Phosphatidylglycerophosphate (dihexadecanoyl, n-C16:0)  (cytosol)
   Genes: 890402.8.peg.477 or 890402.8.peg.311

7. anteisopentadecanoyl-1-acylglycerol-3-phosphate O-acyltransferase (ACOAAGPATAI15), EC 2.3.1.51
   1-anteisopentadecanoyl-sn-glycerol 3-phosphate (12-methyl-tetradecanoyl, anteiso-C15) + fa4coa,Anteiso-C15:0 CoA Anteisopentadecanoyl-CoA => CoA + H+ + 1,2-dianteisopentadecanoyl-sn-glycerol 3-phosphate (12-methyl-tetradecanoyl, anteiso-C15)  (cytosol)
   Genes: 890402.8.peg.325 or 890402.8.peg.1144

8. anteisopentadecanoyl-phosphatidate cytidylyltransferase (DASYNAI15), EC 2.7.7.41
   CTP + H+ + 1,2-dianteisopentadecanoyl-sn-glycerol 3-phosphate (12-methyl-tetradecanoyl, anteiso-C15) => CDP-1,2-dianteisopentadecanoylglycerol (12-methyl-tetradecanoyl, anteiso-C15) + Diphosphate  (cytosol)
   Genes: 890402.8.peg.387

9. anteisopentadecanoyl-CDPdiacylglycerolsn-glycerol-3-phosphate 3-phosphatidyltransferase (PGSAAI15), EC 2.7.8.5
   CDP-1,2-dianteisopentadecanoylglycerol (12-methyl-tetradecanoyl, anteiso-C15) + Glycerol 3-phosphate => CMP + H+ + Phosphatidylglycerophosphate (12-methyl-tetradecanoyl, anteiso-C15)  (cytosol)
   Genes: 890402.8.peg.477 or 890402.8.peg.311

10. isotetradecanoyl-1-acylglycerol-3-phosphate O-acyltransferase (ACOAAGPATI14), EC 2.3.1.51
   1-isotetradecanoyl-sn-glycerol 3-phosphate (12-methyl-tridecanoyl, iso-C14) + fa1coa,Iso-C14:0 CoA Isotetradecanoyl-CoA => CoA + H+ + 1,2-diisotetradecanoyl-sn-glycerol 3-phosphate (12-methyl-tridecanoyl, iso-C14)  (cytosol)
   Genes: 890402.8.peg.325 or 890402.8.peg.1144

11. isotetradecanoyl-phosphatidate cytidylyltransferase (DASYNI14), EC 2.7.7.41
   CTP + H+ + 1,2-diisotetradecanoyl-sn-glycerol 3-phosphate (12-methyl-tridecanoyl, iso-C14) => CDP-1,2-diisotetradecanoylglycerol (12-methyl-tridecanoyl, iso-C14) + Diphosphate  (cytosol)
   Genes: 890402.8.peg.387

12. isotetradecanoyl-CDPdiacylglycerolsn-glycerol-3-phosphate 3-phosphatidyltransferase (PGSAI14), EC 2.7.8.5
   CDP-1,2-diisotetradecanoylglycerol (12-methyl-tridecanoyl, iso-C14) + Glycerol 3-phosphate => CMP + H+ + Phosphatidylglycerophosphate (12-methyltridecanoyl, iso-C14)  (cytosol)
   Genes: 890402.8.peg.477 or 890402.8.peg.311

13. isopentadecanoyl-1-acylglycerol-3-phosphate O-acyltransferase (ACOAAGPATI15), EC 2.3.1.51
   1-isopentadecanoyl-sn-glycerol 3-phosphate (13-methyl-tetradecanoyl, iso-C15) + fa3coa,Iso-C15:0 CoA Isopentadecanoyl-CoA => CoA + H+ + 1,2-diisopentadecanoyl-sn-glycerol 3-phosphate (13-methyl-tetradecanoyl, iso-C15)  (cytosol)
   Genes: 890402.8.peg.325 or 890402.8.peg.1144

14. isopentadecanoyl-phosphatidate cytidylyltransferase (DASYNI15), EC 2.7.7.41
   CTP + H+ + 1,2-diisopentadecanoyl-sn-glycerol 3-phosphate (13-methyl-tetradecanoyl, iso-C15) => CDP-1,2-diisopentadecanoylglycerol (13-methyl-tetradecanoyl, iso-C15) + Diphosphate  (cytosol)
   Genes: 890402.8.peg.387

15. isopentadecanoyl-CDPdiacylglycerolsn-glycerol-3-phosphate 3-phosphatidyltransferase (PGSAI15), EC 2.7.8.5
   CDP-1,2-diisopentadecanoylglycerol (13-methyl-tetradecanoyl, iso-C15) + Glycerol 3-phosphate => CMP + H+ + Phosphatidylglycerophosphate (13-methyltetradecanoyl, iso-C15)  (cytosol)
   Genes: 890402.8.peg.477 or 890402.8.peg.311

16. isohexadecanoyl-1-acylglycerol-3-phosphate O-acyltransferase (ACOAAGPATI16), EC 2.3.1.51
   1-isohexadecanoyl-sn-glycerol 3-phosphate (14-methyl-pentadecanoyl, iso-C16) + fa6coa,Iso-C16:0 CoA Isohexadecanoyl-CoA => CoA + H+ + 1,2-diisohexadecanoyl-sn-glycerol 3-phosphate (14-methyl-pentadecanoyl, iso-C16)  (cytosol)
   Genes: 890402.8.peg.325 or 890402.8.peg.1144

17. isohexadecanoyl-phosphatidate cytidylyltransferase (DASYNI16), EC 2.7.7.41
   CTP + H+ + 1,2-diisohexadecanoyl-sn-glycerol 3-phosphate (14-methyl-pentadecanoyl, iso-C16) => CDP-1,2-diisohexadecanoylglycerol (14-methyl-pentadecanoyl, iso-C16) + Diphosphate  (cytosol)
   Genes: 890402.8.peg.387

18. isohexadecanoyl-CDPdiacylglycerolsn-glycerol-3-phosphate 3-phosphatidyltransferase (PGSAI16), EC 2.7.8.5
   CDP-1,2-diisohexadecanoylglycerol (14-methyl-pentadecanoyl, iso-C16) + Glycerol 3-phosphate => CMP + H+ + Phosphatidylglycerophosphate (14-methylpentadecanoyl, iso-C16)  (cytosol)
   Genes: 890402.8.peg.477 or 890402.8.peg.311

19. 1-tetradecanoyl-sn-glycerol 3-phosphate O-acyltransferase (n-C12:0) (AGPAT120), EC 2.3.1.51
   1-acyl-sn-glycerol 3-phosphate(2-) + Dodecanoyl-ACP (n-C12:0ACP) => acyl carrier protein + 1,2-didodecanoyl-sn-glycerol 3-phosphate  (cytosol)
   Genes: 890402.8.peg.325 or 890402.8.peg.1144

20. 2-methylbutanoyl-CoA[acyl-carrier-protein] transferase (2MBCOATA), EC 2.3.1.180
   2-methylbutanoyl-CoA(4-) + acyl carrier protein <=> 2-methylbutanoyl-ACP,2-methylbutyryl-ACP + CoA  (cytosol)

21. 14-methyl-hexa-decanoyl-ACP[acyl-carrier-protein] transferase (AIHPDCOATA), EC 2.3.1.180
   14-methyl-hexa-decanoyl-ACP + CoA <=> acyl carrier protein + fa12coa,Anteiso-C17:0 CoA Anteisoheptadecanoyl-CoA  (cytosol)

22. 15-methyl-hexa-decanoyl-ACP[acyl-carrier-protein] transferase (IHPDCOATA), EC 2.3.1.180
   15-methyl-hexa-decanoyl-ACP + CoA <=> acyl carrier protein + fa11coa, Iso-C17:0 CoA Isoheptadecanoyl-CoA  (cytosol)

23. 3-methylbutanoyl-CoA[acyl-carrier-protein] transferase (IVCOATA), EC 2.3.1.180
   acyl carrier protein + Isovaleryl-CoA <=> 3-methylbutanoyl-ACP,isovaleryl-ACP + CoA  (cytosol)

24. stearyl-ACP[acyl-carrier-protein] transferase (STCOATA), EC 2.3.1.180
   CoA + Octadecanoyl-ACP (n-C18:0ACP) <=> acyl carrier protein + Stearoyl-CoA (n-C18:0CoA)  (cytosol)

25. stearoyl-1-acylglycerol-3-phosphate O-acyltransferase (ACOAAGPAT180), EC 2.3.1.51
   1-octadecanoyl-sn-glycerol 3-phosphate + Stearoyl-CoA (n-C18:0CoA) => CoA + 1,2-dioctadecanoyl-sn-glycerol 3-phosphate  (cytosol)
   Genes: 890402.8.peg.325 or 890402.8.peg.1144

26. CDP-diacylglycerol synthetase (n-C18:0) (DASYN180), EC 2.7.7.41
   CTP + H+ + 1,2-dioctadecanoyl-sn-glycerol 3-phosphate => CDP-1,2-dioctadecanoylglycerol + Diphosphate  (cytosol)
   Genes: 890402.8.peg.387

27. Phosphatidylglycerol synthase (n-C18:0) (PGSA180), EC 2.7.8.5
   CDP-1,2-dioctadecanoylglycerol + Glycerol 3-phosphate => CMP + H+ + Phosphatidylglycerophosphate (dioctadecanoyl, n-C18:0)  (cytosol)
   Genes: 890402.8.peg.477 or 890402.8.peg.311

28. phosphatidylglycerol phosphate phosphatase (n-C18:0) (PGPP180), EC 3.1.3.27
   H2O + Phosphatidylglycerophosphate (dioctadecanoyl, n-C18:0) => Phosphatidylglycerol (dioctadecanoyl, n-C18:0) + phosphate  (cytosol)

29. stearoyl-cardiolipin synthase (CLPNS180), EC 2.7.8.-
   2 Phosphatidylglycerol (dioctadecanoyl, n-C18:0) <=> cardiolipin (tetraoctadecanoyl, n-C18:0) + Glycerol  (cytosol)

30. anteisoheptadecanoyl-cardiolipin synthase (CLPNSAI17), EC 2.7.8.-
   2 Phosphatidylglycerol (14-methyl-hexadecanoyl, anteiso-C17) <=> cardiolipin (14-methyl-hexadecanoyl, anteiso-C17) + Glycerol  (cytosol)

31. isoheptadecanoyl-cardiolipin synthase (CLPNSI17), EC 2.7.8.-
   2 Phosphatidylglycerol (15-methyl-hexadecanoyl, iso-C17) <=> cardiolipin (15-methyl-hexadecanoyl, iso-C17) + Glycerol  (cytosol)

32. Phosphatidylserine syntase (n-C18:0) (PSSA180), EC 2.7.8.8
   CDP-1,2-dioctadecanoylglycerol + L-serine => CMP + H+ + phosphatidylserine (dioctadecanoyl, n-C18:0)  (cytosol)

33. Phosphatidylserine decarboxylase (n-C18:0) (PSD180), EC 4.1.1.65
   H+ + phosphatidylserine (dioctadecanoyl, n-C18:0) => CO2 + phosphatidylethanolamine (dioctadecanoyl, n-C18:0)  (cytosol)

34. isoheptadecanoyl-1-acylglycerol-3-phosphate O-acyltransferase (ACOAAGPATI17), EC 2.3.1.51
   1-isoheptadecanoyl-sn-glycerol 3-phosphate (15-methyl-hexadecanoyl, iso-C17) + fa11coa, Iso-C17:0 CoA Isoheptadecanoyl-CoA => CoA + 1,2-diisoheptadecanoyl-sn-glycerol 3-phosphate (15-methyl-hexadecanoyl, iso-C17)  (cytosol)
   Genes: 890402.8.peg.325 or 890402.8.peg.1144

35. isoheptadecanoyl-phosphatidate cytidylyltransferase (DASYNI17), EC 2.7.7.41
   CTP + H+ + 1,2-diisoheptadecanoyl-sn-glycerol 3-phosphate (15-methyl-hexadecanoyl, iso-C17) => CDP-1,2-diisoheptadecanoylglycerol (15-methyl-hexadecanoyl, iso-C17) + Diphosphate  (cytosol)
   Genes: 890402.8.peg.387

36. isoheptadecanoyl-CDPdiacylglycerolsn-glycerol-3-phosphate 3-phosphatidyltransferase (PGSAI17), EC 2.7.8.5
   CDP-1,2-diisoheptadecanoylglycerol (15-methyl-hexadecanoyl, iso-C17) + Glycerol 3-phosphate => CMP + H+ + Phosphatidylglycerophosphate (15-methyl-hexadecanoyl, iso-C17)  (cytosol)
   Genes: 890402.8.peg.477 or 890402.8.peg.311

37. isoheptadecanoyl-Phosphatidylglycerophosphate phosphohydrolase (PGPPI17), EC 3.1.3.27
   H2O + Phosphatidylglycerophosphate (15-methyl-hexadecanoyl, iso-C17) => Phosphatidylglycerol (15-methyl-hexadecanoyl, iso-C17) + phosphate  (cytosol)

38. isoheptadecanoyl-CDPdiacylglycerol-serine O-phosphatidyltransferase (PSSAI17), EC 2.7.8.8
   CDP-1,2-diisoheptadecanoylglycerol (15-methyl-hexadecanoyl, iso-C17) + L-serine => CMP + H+ + Phosphatidylserine (15-methyl-hexadecanoyl, iso-C17)  (cytosol)

39. isoheptadecanoyl-phosphatidylserine decarboxylase (PSDI17), EC 4.1.1.65
   H+ + Phosphatidylserine (15-methyl-hexadecanoyl, iso-C17) => CO2 + Phosphatidylethanolamine (15-methyl-hexadecanoyl, iso-C17)  (cytosol)

40. isoheptadecanoyl-glycerol-3-phosphate O-acyltransferase (G3PATI17), EC 2.3.1.15
   Glycerol 3-phosphate + fa11coa, Iso-C17:0 CoA Isoheptadecanoyl-CoA => 1-isoheptadecanoyl-sn-glycerol 3-phosphate (15-methyl-hexadecanoyl, iso-C17) + CoA  (cytosol)

41. anteisoheptadecanoyl-1-acylglycerol-3-phosphate O-acyltransferase (ACOAAGPATAI17), EC 2.3.1.51
   1-anteisoheptadecanoyl-sn-glycerol 3-phosphate (14-methyl-hexadecanoyl, anteiso-C17) + fa12coa,Anteiso-C17:0 CoA Anteisoheptadecanoyl-CoA => CoA + 1,2-dianteisoheptadecanoyl-sn-glycerol 3-phosphate (14-methyl-hexadecanoyl, anteiso-C17)  (cytosol)
   Genes: 890402.8.peg.325 or 890402.8.peg.1144

42. anteisoheptadecanoyl-phosphatidate cytidylyltransferase (DASYNAI17), EC 2.7.7.41
   CTP + H+ + 1,2-dianteisoheptadecanoyl-sn-glycerol 3-phosphate (14-methyl-hexadecanoyl, anteiso-C17) => CDP-1,2-dianteisoheptadecanoylglycerol (14-methyl-hexadecanoyl, anteiso-C17) + Diphosphate  (cytosol)
   Genes: 890402.8.peg.387

43. anteisoheptadecanoyl-CDPdiacylglycerolsn-glycerol-3-phosphate 3-phosphatidyltransferase (PGSAAI17), EC 2.7.8.5
   CDP-1,2-dianteisoheptadecanoylglycerol (14-methyl-hexadecanoyl, anteiso-C17) + Glycerol 3-phosphate => CMP + H+ + Phosphatidylglycerophosphate (14-methyl-hexadecanoyl, anteiso-C17)  (cytosol)
   Genes: 890402.8.peg.477 or 890402.8.peg.311

44. anteisoheptadecanoyl-Phosphatidylglycerophosphate phosphohydrolase (PGPPAI17), EC 3.1.3.27
   H2O + Phosphatidylglycerophosphate (14-methyl-hexadecanoyl, anteiso-C17) => Phosphatidylglycerol (14-methyl-hexadecanoyl, anteiso-C17) + phosphate  (cytosol)

45. anteisoheptadecanoyl-CDPdiacylglycerol-serine O-phosphatidyltransferase (PSSAAI17), EC 2.7.8.8
   CDP-1,2-dianteisoheptadecanoylglycerol (14-methyl-hexadecanoyl, anteiso-C17) + L-serine => CMP + H+ + Phosphatidylserine (14-methyl-hexadecanoyl, anteiso-C17)  (cytosol)

46. anteisoheptadecanoyl-phosphatidylserine decarboxylase (PSDAI17), EC 4.1.1.65
   H+ + Phosphatidylserine (14-methyl-hexadecanoyl, anteiso-C17) => CO2 + Phosphatidylethanolamine (14-methyl-hexadecanoyl, anteiso-C17)  (cytosol)

47. anteisoheptadecanoyl-glycerol-3-phosphate O-acyltransferase (G3PATAI17), EC 2.3.1.15
   fa12coa,Anteiso-C17:0 CoA Anteisoheptadecanoyl-CoA + Glycerol 3-phosphate => 1-anteisoheptadecanoyl-sn-glycerol 3-phosphate (14-methyl-hexadecanoyl, anteiso-C17) + CoA  (cytosol)

48. CDP-diacylglycerol synthetase (n-C12:0) (DASYN120), EC 2.7.7.41
   CTP + H+ + 1,2-didodecanoyl-sn-glycerol 3-phosphate => CDP-1,2-didodecanoylglycerol + Diphosphate  (cytosol)
   Genes: 890402.8.peg.387

49. Phosphatidylglycerol synthase (n-C12:0) (PGSA120), EC 2.7.8.5
   CDP-1,2-didodecanoylglycerol + Glycerol 3-phosphate => CMP + H+ + Phosphatidylglycerophosphate (didodecanoyl, n-C12:0)  (cytosol)
   Genes: 890402.8.peg.477 or 890402.8.peg.311

50. 1-tetradecanoyl-sn-glycerol 3-phosphate O-acyltransferase (n-C14:0) (AGPAT140), EC 2.3.1.51
   1-tetradecanoyl-sn-glycerol 3-phosphate + Myristoyl-ACP (n-C14:0ACP) => acyl carrier protein + 1,2-ditetradecanoyl-sn-glycerol 3-phosphate  (cytosol)
   Genes: 890402.8.peg.325 or 890402.8.peg.1144

51. 1-tetradec-7-enoyl-sn-glycerol 3-phosphate O-acyltransferase (n-C14:1) (AGPAT141), EC 2.3.1.51
   1-tetradec-7-enoyl-sn-glycerol 3-phosphate + cis-tetradec-7-enoyl-[acyl-carrier protein] (n-C14:1) => acyl carrier protein + 1,2-ditetradec-7-enoyl-sn-glycerol 3-phosphate  (cytosol)
   Genes: 890402.8.peg.325 or 890402.8.peg.1144

52. CDP-diacylglycerol synthetase (n-C14:1) (DASYN141), EC 2.7.7.41
   CTP + H+ + 1,2-ditetradec-7-enoyl-sn-glycerol 3-phosphate => CDP-1,2-ditetradec-7-enoylglycerol + Diphosphate  (cytosol)
   Genes: 890402.8.peg.387

53. Phosphatidylglycerol synthase (n-C14:1) (PGSA141), EC 2.7.8.5
   CDP-1,2-ditetradec-7-enoylglycerol + Glycerol 3-phosphate => CMP + H+ + Phosphatidylglycerophosphate (ditetradec-7-enoyl, n-C14:1)  (cytosol)
   Genes: 890402.8.peg.477 or 890402.8.peg.311

54. 1-hexadecanoyl-sn-glycerol 3-phosphate O-acyltransferase (n-C16:0) (AGPAT160), EC 2.3.1.51
   1-hexadecanoyl-sn-glycerol 3-phosphate + Palmitoyl-ACP (n-C16:0ACP) => acyl carrier protein + 1,2-dihexadecanoyl-sn-glycerol 3-phosphate  (cytosol)
   Genes: 890402.8.peg.325 or 890402.8.peg.1144

55. 1-hexadec-7-enoyl-sn-glycerol 3-phosphate O-acyltransferase (n-C16:1) (AGPAT161), EC 2.3.1.51
   1-hexadec-9-enoyl-sn-glycerol 3-phosphate + cis-hexadec-9-enoyl-[acyl-carrier protein] (n-C16:1) => acyl carrier protein + 1,2-dihexadec-9-enoyl-sn-glycerol 3-phosphate  (cytosol)
   Genes: 890402.8.peg.325 or 890402.8.peg.1144

56. CDP-diacylglycerol synthetase (n-C16:1) (DASYN161), EC 2.7.7.41
   CTP + H+ + 1,2-dihexadec-9-enoyl-sn-glycerol 3-phosphate => CDP-1,2-dihexadec-9-enoylglycerol + Diphosphate  (cytosol)
   Genes: 890402.8.peg.387

57. Phosphatidylglycerol synthase (n-C16:1) (PGSA161), EC 2.7.8.5
   CDP-1,2-dihexadec-9-enoylglycerol + Glycerol 3-phosphate => CMP + H+ + Phosphatidylglycerophosphate (dihexadec-9-enoyl, n-C16:1)  (cytosol)
   Genes: 890402.8.peg.477 or 890402.8.peg.311

58. 1-octadec-7-enoyl-sn-glycerol 3-phosphate O-acyltransferase (n-C18:1) (AGPAT181), EC 2.3.1.51
   1-octadec-11-enoyl-sn-glycerol 3-phosphate + cis-octadec-11-enoyl-[acyl-carrier protein] (n-C18:1) => acyl carrier protein + 1,2-dioctadec-11-enoyl-sn-glycerol 3-phosphate  (cytosol)
   Genes: 890402.8.peg.325 or 890402.8.peg.1144

59. CDP-diacylglycerol synthetase (n-C18:1) (DASYN181), EC 2.7.7.41
   CTP + H+ + 1,2-dioctadec-11-enoyl-sn-glycerol 3-phosphate => CDP-1,2-dioctadec-11-enoylglycerol + Diphosphate  (cytosol)
   Genes: 890402.8.peg.387

60. Phosphatidylglycerol synthase (n-C18:1) (PGSA181), EC 2.7.8.5
   CDP-1,2-dioctadec-11-enoylglycerol + Glycerol 3-phosphate => CMP + H+ + Phosphatidylglycerophosphate (dioctadec-11-enoyl, n-C18:1)  (cytosol)
   Genes: 890402.8.peg.477 or 890402.8.peg.311

61. Glycerophosphodiester Phosphodiesterase (Glycerophosphocholine) (GPDDA1), EC 3.1.4.2, 3.1.4.46
   sn-Glycero-3-phosphocholine + H2O => Choline + Glycerol 3-phosphate + H+  (cytosol)
   Genes: 890402.8.peg.1562

62. glycerol-3-phosphate acyltransferase (C18:0) (G3PAT180), EC 2.3.1.15
   Glycerol 3-phosphate + Octadecanoyl-ACP (n-C18:0ACP) => 1-octadecanoyl-sn-glycerol 3-phosphate + acyl carrier protein  (cytosol)

63. 1-octadecanoyl-sn-glycerol 3-phosphate O-acyltransferase (n-C18:0) (AGPAT180), EC 2.3.1.51
   1-octadecanoyl-sn-glycerol 3-phosphate + Octadecanoyl-ACP (n-C18:0ACP) => acyl carrier protein + 1,2-dioctadecanoyl-sn-glycerol 3-phosphate  (cytosol)
   Genes: 890402.8.peg.325 or 890402.8.peg.1144

64. Lysophospholipase L1 (2-acylglycerophosphotidate, n-C18:0) (LPLIPAL1A180), EC 3.1.1.5
   1-octadecanoyl-sn-glycerol 3-phosphate + H2O => Glycerol 3-phosphate + H+ + octadecanoate (n-C18:0)  (cytosol)
   Genes: 890402.8.peg.1355

65. glycerol-3-phosphate cytidylyltransferase (G3PCT), EC 2.7.7.39
   CTP + Glycerol 3-phosphate + H+ => CDPglycerol + Diphosphate  (cytosol)

66. Glycerol-3-Phosphate Dehydrogenase (NAD) (G3PD1), EC 1.1.1.94
   Glycerol 3-phosphate + NAD+ <=> Dihydroxyacetone phosphate + H+ + NADH  (cytosol)
   Genes: 890402.8.peg.1143

67. glycerol-3-phosphate dehydrogenase (NADP) (G3PD2), EC 1.1.1.94
   Glycerol 3-phosphate + NADP+ => Dihydroxyacetone phosphate + H+ + NADPH  (cytosol)
   Genes: 890402.8.peg.1143

68. Lysophospholipase L1 (2-acylglycerophosphotidate, n-C12:0) (LPLIPAL1A120), EC 3.1.1.5
   1-acyl-sn-glycerol 3-phosphate(2-) + H2O => laurate + Glycerol 3-phosphate + H+  (cytosol)
   Genes: 890402.8.peg.1355

69. Lysophospholipase L1 (2-acylglycerophosphotidate, n-C14:0) (LPLIPAL1A140), EC 3.1.1.5
   1-tetradecanoyl-sn-glycerol 3-phosphate + H2O => Glycerol 3-phosphate + H+ + tetradecanoate (n-C14:0)  (cytosol)
   Genes: 890402.8.peg.1355

70. Lysophospholipase L1 (2-acylglycerophosphotidate, n-C14:1) (LPLIPAL1A141), EC 3.1.1.5
   1-tetradec-7-enoyl-sn-glycerol 3-phosphate + H2O => Glycerol 3-phosphate + H+ + tetradecenoate (n-C14:1)  (cytosol)
   Genes: 890402.8.peg.1355

71. Lysophospholipase L1 (2-acylglycerophosphotidate, n-C16:0) (LPLIPAL1A160), EC 3.1.1.5
   1-hexadecanoyl-sn-glycerol 3-phosphate + H2O => Glycerol 3-phosphate + H+ + Hexadecanoate (n-C16:0)  (cytosol)
   Genes: 890402.8.peg.1355

72. Lysophospholipase L1 (2-acylglycerophosphotidate, n-C16:1) (LPLIPAL1A161), EC 3.1.1.5
   1-hexadec-9-enoyl-sn-glycerol 3-phosphate + H2O => Glycerol 3-phosphate + H+ + Hexadecenoate (n-C16:1)  (cytosol)
   Genes: 890402.8.peg.1355

73. Lysophospholipase L1 (2-acylglycerophosphotidate, n-C18:1) (LPLIPAL1A181), EC 3.1.1.5
   1-octadec-11-enoyl-sn-glycerol 3-phosphate + H2O => Glycerol 3-phosphate + H+ + octadecenoate (n-C18:1)  (cytosol)
   Genes: 890402.8.peg.1355

74. Lysophospholipase L1 (2-acylglycerophosphoethanolamine, n-C12:0) (LPLIPAL1E120), EC 3.1.1.5
   1-Acyl-sn-glycero-3-phosphoethanolamine (n-C12:0) + H2O => laurate + sn-Glycero-3-phosphoethanolamine + H+  (cytosol)
   Genes: 890402.8.peg.1355

75. Glycerophosphodiester phosphodiesterase (Glycerophosphoethanolamine) (GPDDA2), EC 3.1.4.46
   sn-Glycero-3-phosphoethanolamine + H2O => Ethanolamine + Glycerol 3-phosphate + H+  (cytosol)
   Genes: 890402.8.peg.1562

76. Lysophospholipase L1 (2-acylglycerophosphoethanolamine, n-C14:0) (LPLIPAL1E140), EC 3.1.1.5
   1-Acyl-sn-glycero-3-phosphoethanolamine (n-C14:0) + H2O => sn-Glycero-3-phosphoethanolamine + H+ + tetradecanoate (n-C14:0)  (cytosol)
   Genes: 890402.8.peg.1355

77. Lysophospholipase L1 (2-acylglycerophosphoethanolamine, n-C14:1) (LPLIPAL1E141), EC 3.1.1.5
   1-Acyl-sn-glycero-3-phosphoethanolamine (n-C14:1) + H2O => sn-Glycero-3-phosphoethanolamine + H+ + tetradecenoate (n-C14:1)  (cytosol)
   Genes: 890402.8.peg.1355

78. Lysophospholipase L1 (2-acylglycerophosphoethanolamine, n-C16:0) (LPLIPAL1E160), EC 3.1.1.5
   1-Acyl-sn-glycero-3-phosphoethanolamine (n-C16:0) + H2O => sn-Glycero-3-phosphoethanolamine + H+ + Hexadecanoate (n-C16:0)  (cytosol)
   Genes: 890402.8.peg.1355

79. Lysophospholipase L1 (2-acylglycerophosphoethanolamine, n-C16:1) (LPLIPAL1E161), EC 3.1.1.5
   1-Acyl-sn-glycero-3-phosphoethanolamine (n-C16:1) + H2O => sn-Glycero-3-phosphoethanolamine + H+ + Hexadecenoate (n-C16:1)  (cytosol)
   Genes: 890402.8.peg.1355

80. Lysophospholipase L1 (2-acylglycerophosphoethanolamine, n-C18:0) (LPLIPAL1E180), EC 3.1.1.5
   1-Acyl-sn-glycero-3-phosphoethanolamine (n-C18:0) + H2O => sn-Glycero-3-phosphoethanolamine + H+ + octadecanoate (n-C18:0)  (cytosol)
   Genes: 890402.8.peg.1355

81. Lysophospholipase L1 (2-acylglycerophosphoethanolamine, n-C18:1) (LPLIPAL1E181), EC 3.1.1.5
   1-Acyl-sn-glycero-3-phosphoethanolamine (n-C18:1) + H2O => sn-Glycero-3-phosphoethanolamine + H+ + octadecenoate (n-C18:1)  (cytosol)
   Genes: 890402.8.peg.1355

82. Lysophospholipase L1 (2-acylglycerophosphoglycerol, n-C12:0) (LPLIPAL1G120), EC 3.1.1.5
   1-Acyl-sn-glycero-3-phosphoglycerol (n-C12:0) + H2O => laurate + Glycerophosphoglycerol + H+  (cytosol)
   Genes: 890402.8.peg.1355

83. Glycerophosphodiester phosphodiesterase (Glycerophosphoglycerol) (GPDDA4), EC 3.1.4.46
   Glycerophosphoglycerol + H2O => Glycerol 3-phosphate + Glycerol + H+  (cytosol)
   Genes: 890402.8.peg.1562

84. Lysophospholipase L1 (2-acylglycerophosphoglycerol, n-C14:0) (LPLIPAL1G140), EC 3.1.1.5
   1-Acyl-sn-glycero-3-phosphoglycerol (n-C14:0) + H2O => Glycerophosphoglycerol + H+ + tetradecanoate (n-C14:0)  (cytosol)
   Genes: 890402.8.peg.1355

85. Lysophospholipase L1 (2-acylglycerophosphoglycerol, n-C14:1) (LPLIPAL1G141), EC 3.1.1.5
   1-Acyl-sn-glycero-3-phosphoglycerol (n-C14:1) + H2O => Glycerophosphoglycerol + H+ + tetradecenoate (n-C14:1)  (cytosol)
   Genes: 890402.8.peg.1355

86. Lysophospholipase L1 (2-acylglycerophosphoglycerol, n-C16:0) (LPLIPAL1G160), EC 3.1.1.5
   1-Acyl-sn-glycero-3-phosphoglycerol (n-C16:0) + H2O => Glycerophosphoglycerol + H+ + Hexadecanoate (n-C16:0)  (cytosol)
   Genes: 890402.8.peg.1355

87. Lysophospholipase L1 (2-acylglycerophosphoglycerol, n-C16:1) (LPLIPAL1G161), EC 3.1.1.5
   1-Acyl-sn-glycero-3-phosphoglycerol (n-C16:1) + H2O => Glycerophosphoglycerol + H+ + Hexadecenoate (n-C16:1)  (cytosol)
   Genes: 890402.8.peg.1355

88. Lysophospholipase L1 (2-acylglycerophosphoglycerol, n-C18:0) (LPLIPAL1G180), EC 3.1.1.5
   1-Acyl-sn-glycero-3-phosphoglycerol (n-C18:0) + H2O => Glycerophosphoglycerol + H+ + octadecanoate (n-C18:0)  (cytosol)
   Genes: 890402.8.peg.1355

89. Lysophospholipase L1 (2-acylglycerophosphoglycerol, n-C18:1) (LPLIPAL1G181), EC 3.1.1.5
   1-Acyl-sn-glycero-3-phosphoglycerol (n-C18:1) + H2O => Glycerophosphoglycerol + H+ + octadecenoate (n-C18:1)  (cytosol)
   Genes: 890402.8.peg.1355

90. Lysophospholipase L2 (2-acylglycerophosphotidate, n-C12:0) (LPLIPAL2A120), EC 3.1.1.5
   2-dodecanoyl-sn-glycerol 3-phosphate + H2O => laurate + Glycerol 3-phosphate + 2 H+  (cytosol)
   Genes: 890402.8.peg.1355

91. Lysophospholipase L2 (2-acylglycerophosphotidate, n-C14:0) (LPLIPAL2A140), EC 3.1.1.5
   2-tetradecanoyl-sn-glycerol 3-phosphate + H2O => Glycerol 3-phosphate + 2 H+ + tetradecanoate (n-C14:0)  (cytosol)
   Genes: 890402.8.peg.1355

92. Lysophospholipase L2 (2-acylglycerophosphotidate, n-C14:1) (LPLIPAL2A141), EC 3.1.1.5
   2-tetradec-7-enoyl-sn-glycerol 3-phosphate + H2O => Glycerol 3-phosphate + 2 H+ + tetradecenoate (n-C14:1)  (cytosol)
   Genes: 890402.8.peg.1355

93. Lysophospholipase L2 (2-acylglycerophosphotidate, n-C16:0) (LPLIPAL2A160), EC 3.1.1.5
   2-hexadecanoyl-sn-glycerol 3-phosphate + H2O => Glycerol 3-phosphate + 2 H+ + Hexadecanoate (n-C16:0)  (cytosol)
   Genes: 890402.8.peg.1355

94. Lysophospholipase L2 (2-acylglycerophosphotidate, n-C16:1) (LPLIPAL2A161), EC 3.1.1.5
   2-hexadec-9-enoyl-sn-glycerol 3-phosphate + H2O => Glycerol 3-phosphate + 2 H+ + Hexadecenoate (n-C16:1)  (cytosol)
   Genes: 890402.8.peg.1355

95. Lysophospholipase L2 (2-acylglycerophosphotidate, n-C18:0) (LPLIPAL2A180), EC 3.1.1.5
   2-octadecanoyl-sn-glycerol 3-phosphate + H2O => Glycerol 3-phosphate + 2 H+ + octadecanoate (n-C18:0)  (cytosol)
   Genes: 890402.8.peg.1355

96. Lysophospholipase L2 (2-acylglycerophosphotidate, n-C18:1) (LPLIPAL2A181), EC 3.1.1.5
   2-octadec-11-enoyl-sn-glycerol 3-phosphate + H2O => Glycerol 3-phosphate + 2 H+ + octadecenoate (n-C18:1)  (cytosol)
   Genes: 890402.8.peg.1355

97. Lysophospholipase L2 (2-acylglycerophosphoethanolamine, n-C12:0) (LPLIPAL2E120), EC 3.1.1.5
   2-Acyl-sn-glycero-3-phosphoethanolamine (n-C12:0) + H2O => laurate + sn-Glycero-3-phosphoethanolamine + H+  (cytosol)
   Genes: 890402.8.peg.1355

98. Lysophospholipase L2 (2-acylglycerophosphoethanolamine, n-C14:0) (LPLIPAL2E140), EC 3.1.1.5
   2-Acyl-sn-glycero-3-phosphoethanolamine (n-C14:0) + H2O => sn-Glycero-3-phosphoethanolamine + H+ + tetradecanoate (n-C14:0)  (cytosol)
   Genes: 890402.8.peg.1355

99. Lysophospholipase L2 (2-acylglycerophosphoethanolamine, n-C14:1) (LPLIPAL2E141), EC 3.1.1.5
   2-Acyl-sn-glycero-3-phosphoethanolamine (n-C14:1) + H2O => sn-Glycero-3-phosphoethanolamine + H+ + tetradecenoate (n-C14:1)  (cytosol)
   Genes: 890402.8.peg.1355

100. Lysophospholipase L2 (2-acylglycerophosphoethanolamine, n-C16:0) (LPLIPAL2E160), EC 3.1.1.5
   2-Acyl-sn-glycero-3-phosphoethanolamine (n-C16:0) + H2O => sn-Glycero-3-phosphoethanolamine + H+ + Hexadecanoate (n-C16:0)  (cytosol)
   Genes: 890402.8.peg.1355

101. Lysophospholipase L2 (2-acylglycerophosphoethanolamine, n-C16:1) (LPLIPAL2E161), EC 3.1.1.5
   2-Acyl-sn-glycero-3-phosphoethanolamine (n-C16:1) + H2O => sn-Glycero-3-phosphoethanolamine + H+ + Hexadecenoate (n-C16:1)  (cytosol)
   Genes: 890402.8.peg.1355

102. Lysophospholipase L2 (2-acylglycerophosphoethanolamine, n-C18:0) (LPLIPAL2E180), EC 3.1.1.5
   2-Acyl-sn-glycero-3-phosphoethanolamine (n-C18:0) + H2O => sn-Glycero-3-phosphoethanolamine + H+ + octadecanoate (n-C18:0)  (cytosol)
   Genes: 890402.8.peg.1355

103. Lysophospholipase L2 (2-acylglycerophosphoethanolamine, n-C18:1) (LPLIPAL2E181), EC 3.1.1.5
   2-Acyl-sn-glycero-3-phosphoethanolamine (n-C18:1) + H2O => sn-Glycero-3-phosphoethanolamine + H+ + octadecenoate (n-C18:1)  (cytosol)
   Genes: 890402.8.peg.1355

104. Lysophospholipase L2 (2-acylglycerophosphoglycerol, n-C12:0) (LPLIPAL2G120), EC 3.1.1.5
   2-Acyl-sn-glycero-3-phosphoglycerol (n-C12:0) + H2O => laurate + Glycerophosphoglycerol + H+  (cytosol)
   Genes: 890402.8.peg.1355

105. Lysophospholipase L2 (2-acylglycerophosphoglycerol, n-C14:0) (LPLIPAL2G140), EC 3.1.1.5
   2-Acyl-sn-glycero-3-phosphoglycerol (n-C14:0) + H2O => Glycerophosphoglycerol + H+ + tetradecanoate (n-C14:0)  (cytosol)
   Genes: 890402.8.peg.1355

106. Lysophospholipase L2 (2-acylglycerophosphoglycerol, n-C14:1) (LPLIPAL2G141), EC 3.1.1.5
   2-Acyl-sn-glycero-3-phosphoglycerol (n-C14:1) + H2O => Glycerophosphoglycerol + H+ + tetradecenoate (n-C14:1)  (cytosol)
   Genes: 890402.8.peg.1355

107. Lysophospholipase L2 (2-acylglycerophosphoglycerol, n-C16:0) (LPLIPAL2G160), EC 3.1.1.5
   2-Acyl-sn-glycero-3-phosphoglycerol (n-C16:0) + H2O => Glycerophosphoglycerol + H+ + Hexadecanoate (n-C16:0)  (cytosol)
   Genes: 890402.8.peg.1355

108. Lysophospholipase L2 (2-acylglycerophosphoglycerol, n-C16:1) (LPLIPAL2G161), EC 3.1.1.5
   2-Acyl-sn-glycero-3-phosphoglycerol (n-C16:1) + H2O => Glycerophosphoglycerol + H+ + Hexadecenoate (n-C16:1)  (cytosol)
   Genes: 890402.8.peg.1355

109. Lysophospholipase L2 (2-acylglycerophosphoglycerol, n-C18:0) (LPLIPAL2G180), EC 3.1.1.5
   2-Acyl-sn-glycero-3-phosphoglycerol (n-C18:0) + H2O => Glycerophosphoglycerol + H+ + octadecanoate (n-C18:0)  (cytosol)
   Genes: 890402.8.peg.1355

110. Lysophospholipase L2 (2-acylglycerophosphoglycerol, n-C18:1) (LPLIPAL2G181), EC 3.1.1.5
   2-Acyl-sn-glycero-3-phosphoglycerol (n-C18:1) + H2O => Glycerophosphoglycerol + H+ + octadecenoate (n-C18:1)  (cytosol)
   Genes: 890402.8.peg.1355

Genes: 890402.8.peg.325, 890402.8.peg.1144, 890402.8.peg.387, 890402.8.peg.1143, 890402.8.peg.1562, 890402.8.peg.1355, 890402.8.peg.477, 890402.8.peg.311